Pathway: Glyoxylate and dicarboxylate metabolism - Corynebacterium diphtheriae 241
KEGG pathway cdp00630
Organism: Corynebacterium diphtheriae 241 (Prokaryotes > Bacteria > Actinomycetota > Corynebacterium)
Projected from a reference pathway through KEGG orthologs, so not all of it need apply to this organism.
Class: Metabolism > Carbohydrate metabolism

[Propanoyl-CoA metabolism, propanoyl-CoA => succinyl-CoA (module M00741, complete in this genome)]
(1) Propanoyl-CoA => (S)-Methylmalonyl-CoA. ATP + Propanoyl-CoA + HCO3- <=> ADP + Orthophosphate + (S)-Methylmalonyl-CoA (R01859, EC 6.4.1.3). Catalysed by acetyl-CoA/propionyl-CoA/long-chain acyl-CoA carboxylase, biotin carboxylase, biotin carboxyl carrier protein: accBC (CD241_0589); propionyl-CoA/long-chain acyl-CoA carboxylase carboxyl transferase subunit: accD1 (CD241_0598), pccB1 (CD241_0600); acyl-CoA carboxylase epsilon subunit: CD241_0597.
(2) (S)-Methylmalonyl-CoA => (R)-Methylmalonyl-CoA. (R)-Methylmalonyl-CoA <=> (S)-Methylmalonyl-CoA (R02765, EC 5.1.99.1). Catalysed by methylmalonyl-CoA/ethylmalonyl-CoA epimerase: CD241_0965.
(3) (R)-Methylmalonyl-CoA <=> Succinyl-CoA (R00833, EC 5.4.99.2). Catalysed by methylmalonyl-CoA mutase: sbm (CD241_1203), CD241_1204.

[Glyoxylate cycle (module M00012, partly present)]
(1) Acetyl-CoA + Oxaloacetate <=> Citrate. Citrate + CoA <=> Acetyl-CoA + H2O + Oxaloacetate (R00351, EC 2.3.3.1). Catalysed by citrate synthase: gltA (CD241_0712).
(2) Citrate <=> cis-Aconitate. Citrate <=> cis-Aconitate + H2O (R01325, EC 4.2.1.3). Catalysed by aconitate hydratase: acn (CD241_1214).
(3) cis-Aconitate <=> Isocitrate. Isocitrate <=> cis-Aconitate + H2O (R01900, EC 4.2.1.3). Catalysed by aconitate hydratase: acn.
(4) Isocitrate => Glyoxylate. Reaction R00479. No gene is listed for this step.
(5) Acetyl-CoA + Glyoxylate => (S)-Malate. Reaction R00472 or R00473 then R10612. No gene is listed for this step.
(6) (S)-Malate <=> Oxaloacetate. (S)-Malate + NAD+ <=> Oxaloacetate + NADH + H+ (R00342, EC 1.1.1.37). Catalysed by malate dehydrogenase: mdh (CD241_1719).

[Further reactions]
- (2S)-Ethylmalonyl-CoA <=> (2R)-Ethylmalonyl-CoA (R09979, EC 5.1.99.1). Catalysed by methylmalonyl-CoA/ethylmalonyl-CoA epimerase: CD241_0965.
- 2-Phosphoglycolate => Glycolate. 2-Phosphoglycolate + H2O <=> Glycolate + Orthophosphate (R01334, EC 3.1.3.18). Catalysed by phosphoglycolate phosphatase: pgp (CD241_1615).
- Glycolate + Oxygen <=> Glyoxylate + Hydrogen peroxide (R00475, EC 1.1.3.15). Catalysed by glycolate dehydrogenase iron-sulfur subunit: CD241_1149.
- Hydrogen peroxide => Oxygen. 2 Hydrogen peroxide <=> Oxygen + 2 H2O (R00009, EC 1.11.1.6). Catalysed by catalase: katA (CD241_0234).
- Glycine => L-Serine. 5,10-Methylenetetrahydrofolate + Glycine + H2O <=> Tetrahydrofolate + L-Serine (R00945, EC 2.1.2.1). Catalysed by glycine hydroxymethyltransferase: glyA (CD241_0838).
- Glycine => Ammonia. Glycine + Tetrahydrofolate + NAD+ <=> 5,10-Methylenetetrahydrofolate + Ammonia + CO2 + NADH + H+ (R01221, EC 1.4.1.27). Catalysed by dihydrolipoyl dehydrogenase: lpd (CD241_0307).
- 2-Oxoglutarate + Glyoxylate => 2-Hydroxy-3-oxoadipate. 2-Hydroxy-3-oxoadipate + CO2 <=> 2-Oxoglutarate + Glyoxylate (R00474, EC 2.2.1.5). Catalysed by multifunctional 2-oxoglutarate metabolism enzyme: sucA (CD241_0910).
- Glycolate => Glyoxylate. Glycolate + Acceptor <=> Glyoxylate + Reduced acceptor (R00476, EC 1.1.99.14). Catalysed by glycolate dehydrogenase iron-sulfur subunit: CD241_1149.
- L-Glutamate => L-Glutamine. ATP + L-Glutamate + Ammonia <=> ADP + Orthophosphate + L-Glutamine (R00253, EC 6.3.1.2). Catalysed by glutamine synthetase: glnA1 (CD241_1579), glnA2 (CD241_1605).
- D-Glycerate => 2-Phospho-D-glycerate. D-Glycerate + ATP <=> 2-Phospho-D-glycerate + ADP (R08572, EC 2.7.1.165). Catalysed by glycerate 2-kinase: CD241_1485.

[Modules complete in this genome]
- Propanoyl-CoA metabolism, propanoyl-CoA => succinyl-CoA (M00741)
